cyanide detoxification I in Bacteroides caecimuris
Subsystem of I48 (AGStecher/OMM12-Resource), a genome-scale metabolic model of Bacteroides caecimuris. It holds 3 reactions and 1 gene.

1. Cysteine hydrogen-sulfide-lyase (adding HCN) (rxn02041_c0), EC 4.4.1.9
   HCN + Cysteine ⇌ H+ + H2S + L-3-Cyanoalanine  (cytosol)
   Genes: QQR16750_1

2. L-cysteine hydrogen-sulfide-lyase (adding HCN) (rxn02516_c0), EC 4.4.1.9
   L-Cysteine + HCN → H+ + H2S + L-3-Cyanoalanine  (cytosol)
   Genes: QQR16750_1

3. Cysteine hydrogen-sulfide-lyase (adding HCN) (rxn15370_c0), EC 4.4.1.9
   HCN + D-Cysteine → H+ + H2S + L-3-Cyanoalanine  (cytosol)
   Genes: QQR16750_1